Squalene and cholesterol synthesis in Streptococcus pneumoniae GA60080
Subsystem of AGORA2 Streptococcus pneumoniae GA60080, a genome-scale metabolic model of Streptococcus pneumoniae GA60080, version 2.01. It holds 5 reactions and 5 genes.

1. Hydroxymethylglutaryl CoA synthase (HMGCOAS), EC 2.3.3.10
   CoA + H+ + Hydroxymethylglutaryl-CoA ⇌ Acetoacetyl-CoA + Acetyl-CoA + H2O  (cytosol)
   Genes: CN46_RS11460

2. Mevalonate Kinase (ATP) Cytosol (MEVK1c)
   ATP + (R)-mevalonate → (R)-5-phosphonatomevalonate(3-) + ADP + H+  (cytosol)
   Genes: CN46_RS05035

3. Phosphomevalonate Kinase, Cytosol (PMEVKc)
   (R)-5-phosphonatomevalonate(3-) + ATP → (R)-5-Diphosphomevalonate + ADP  (cytosol)
   Genes: CN46_RS05045

4. Diphosphomevalonate Decarboxylase, Cytosol (DPMVDc)
   (R)-5-Diphosphomevalonate + ATP → ADP + CO2 + Isopentenyl diphosphate + phosphate  (cytosol)
   Genes: CN46_RS05040

5. Isopentenyl-Diphosphate D-Isomerase (IPDDI), EC 5.3.3.2
   Isopentenyl diphosphate ⇌ Dimethylallyl diphosphate  (cytosol)
   Genes: CN46_RS05050